# Degradation of aromatic compounds - Metamycoplasma arthritidis
KEGG pathway mat01220
Organism: Metamycoplasma arthritidis (Prokaryotes > Bacteria > Mycoplasmatota > Metamycoplasma)
The steps and any description are KEGG's general ones. This genome's genes are matched to them by orthology.
Class: Pathway map

Microorganisms are known to be capable of degrading diverse chemical substances including man-made chemicals in the environment that are mostly aromatic compounds. This diagram illustrates combination patterns of reaction modules for biodegradation of aromatic compounds, consisting of three main types of ring dihydroxylation modules, followed by meta- or ortho-cleavage modules, together with an optional preprocessing module for converting methyl group to carboxyl group on the aromatic ring.

Reactions:
2-Carboxy-2,5-dihydro-5-oxofuran-2-acetate => 2-Oxo-2,3-dihydrofuran-5-acetate. 2-Carboxy-2,5-dihydro-5-oxofuran-2-acetate <=> 2-Oxo-2,3-dihydrofuran-5-acetate + CO2 (R03470, EC 4.1.1.44). Catalysed by 4-carboxymuconolactone decarboxylase: MARTH_orf083.
1-Hydroxymethylnaphthalene => 1-Naphthaldehyde. 1-Hydroxymethylnaphthalene + NAD+ <=> 1-Naphthaldehyde + NADH + H+ (R06917, EC 1.1.1.1). Catalysed by alcohol dehydrogenase, propanol-preferring: adhA (MARTH_orf738).
(2-Naphthyl)methanol => 2-Naphthaldehyde. (2-Naphthyl)methanol + NAD+ <=> 2-Naphthaldehyde + NADH + H+ (R06927, EC 1.1.1.1). Catalysed by alcohol dehydrogenase, propanol-preferring: adhA.
